One subsystem of 33035.0 (lanl/friendlyNets), a genome-scale metabolic model of Blautia producta: 10 reactions and 13 genes.
The model file names no subsystems; reactions are grouped by the subsystem or pathway that their identifiers have in BiGG, VMH, KEGG or MetaCyc, so a group may be only a fragment of its pathway.

1. acetyl-CoA:3-methyl-2-oxobutanoate C-acetyltransferase (thioester-hydrolysing, carboxymethyl-forming), EC 2.3.3.13, 4.1.3.12
   H2O + Acetyl-CoA + 3-Methyl-2-oxobutanoate → 2-Isopropylmalate + CoA + H+  (cytosol)
   Genes: WP_130181613.1

2. 2-Isopropylmalate hydro-lyase, EC 4.2.1.33
   2-Isopropylmalate ⇌ H2O + 2-Isopropylmaleate  (cytosol)
   Genes: WP_018596726.1 or (WP_018596726.1 and WP_130181606.1) or WP_130181606.1

3. 3-Isopropylmalate hydro-lyase, EC 4.2.1.33
   3-Isopropylmalate ⇌ 2-Isopropylmaleate + H2O  (cytosol)
   Genes: WP_018596726.1 or (WP_018596726.1 and WP_130181606.1) or WP_130181606.1

4. (R)-2,3-Dihydroxy-3-methylpentanoate:NADP+ oxidoreductase (isomerizing), EC 1.1.1.86
   2,3-Dihydroxy-3-methylvalerate + NADP ⇌ (R)-3-Hydroxy-3-methyl-2-oxopentanoate + NADPH + H+  (cytosol)
   Genes: WP_018596729.1

5. 3-Isopropylmalate:NAD+ oxidoreductase, EC 1.1.1.85
   NAD + 3-Isopropylmalate ⇌ 2-isopropyl-3-oxosuccinate + NADH + H+  (cytosol)
   Genes: WP_130182263.1

6. 2-Oxo-4-methyl-3-carboxypentanoate decarboxylation
   H+ + 2-isopropyl-3-oxosuccinate → CO2 + 4MOP  (cytosol)

7. (R)-2,3-Dihydroxy-3-methylpentanoate hydro-lyase, EC 4.2.1.9
   2,3-Dihydroxy-3-methylvalerate → H2O + 3MOP  (cytosol)
   Genes: WP_130180546.1 or WP_026255587.1 or WP_130180257.1 or WP_130180057.1

8. (2R,3S)-3-methylmalate:NAD+ oxidoreductase, EC 1.1.1.85
   NADH + CO2 + 2-Oxobutyrate ⇌ D-erythro-3-Methylmalate + NAD  (cytosol)
   Genes: WP_130182263.1

9. (R)-2,3-Dihydroxy-3-methylbutanoate:NADP+ oxidoreductase (isomerizing), EC 1.1.1.86
   NADP + 2,3-Dihydroxy-isovalerate ⇌ 2-Oxo-3-hydroxyisovalerate + NADPH + H+  (cytosol)
   Genes: WP_018596729.1

10. pyruvate:2-oxobutanoate acetaldehydetransferase (decarboxylating), EC 2.2.1.6
   Pyruvate + H+ + 2-Oxobutyrate → 2-Aceto-2-hydroxybutanoate + CO2  (cytosol)
   Genes: WP_018596730.1 or WP_018593708.1 or WP_243126110.1 or WP_130182262.1

Subsystem: Valine, leucine and isoleucine biosynthesis